E. coli iJR904 (bioasp/meneco-pp): Murein Recycling
Organism: an organism or community that the file does not name
33 reactions.
The model file names no subsystems; reactions are grouped by the subsystem or pathway that their identifiers have in BiGG, VMH, KEGG or MetaCyc, so a group may be only a fragment of its pathway.

1. D-alanine-D-alanine dipeptidase (ALAALAD), EC 3.4.13.22
   D-Alanyl-D-alanine + H2O => 2 ala-D  (cytosol)

2. Murein D,D-endopeptidase (murein4px4p) (periplasm) (MDDEP1pp)
   H2O + Two disacharide linked murein units, tetrapeptide corsslinked tetrapeptide (A2pm->D-ala) (middle of chain) => Two linked disacharide tetrapeptide murein units (uncrosslinked, middle of chain)  (periplasm)

3. Murein lytic transglycosylase (murein4p4p) (periplasm) (MLTGY1pp)
   Two linked disacharide tetrapeptide murein units (uncrosslinked, middle of chain) => 2 N-Acetyl-D-glucosamine(anhydrous)N-Acetylmuramyl-tetrapeptide  (periplasm)

4. N-Acetyl-D-glucosamine(anhydrous)N-Acetylmuramyl-tetrapeptide amidase (periplasm) (AGM4PApp)
   N-Acetyl-D-glucosamine(anhydrous)N-Acetylmuramyl-tetrapeptide + H2O => L-alanine-D-glutamate-meso-2,6-diaminoheptanedioate-D-alanine + N-Acetyl-D-glucosamine(anhydrous)N-Acetylmuramic acid  (periplasm)

5. Tetrapeptide (LalaDgluMdapDala) transport via ABC system (periplasm) (4PEPTabcpp)
   ATP C10H12N5O13P3 [cytosol] + H2O [cytosol] + L-alanine-D-glutamate-meso-2,6-diaminoheptanedioate-D-alanine [periplasm] => ADP C10H12N5O10P2 [cytosol] + L-alanine-D-glutamate-meso-2,6-diaminoheptanedioate-D-alanine [cytosol] + H+ [cytosol] + Phosphate [cytosol]

6. Tetrapeptide L,D-carboxypeptidase (4PCP)
   L-alanine-D-glutamate-meso-2,6-diaminoheptanedioate-D-alanine + H2O => L-alanine-D-glutamate-meso-2,6-diaminoheptanedioate + ala-D  (cytosol)

7. L-alanyl-gamma-D-glutamyl-meso-diaminopimelate hydrolase (LADGMDH)
   L-alanine-D-glutamate-meso-2,6-diaminoheptanedioate + H2O => L-alanine-D-glutamate + Meso-2,6-Diaminoheptanedioate  (cytosol)

8. L-alanyl-gamma-glutamate epimerase (ALAGLUE), EC 5.1.1.20
   L-alanine-D-glutamate <=> L-alanine-L-glutamate  (cytosol)

9. L-alanyl-gamma-L-glutamate peptidase (LALGP), EC 3.4.13.18
   L-alanine-L-glutamate + H2O => glu-L + ala-L  (cytosol)

10. UDP-N-acetylmuramate:L-alanyl-gamma-D-glutamyl-meso-diaminopimelate ligase (UM3PL)
   L-alanine-D-glutamate-meso-2,6-diaminoheptanedioate + ATP C10H12N5O13P3 + UDP-N-acetylmuramate => ADP C10H12N5O10P2 + H+ + UDP-N-acetylmuramoyl-L-alanyl-D-gamma-glutamyl-meso-2,6-diaminopimelate + Phosphate  (cytosol)

11. UDP-N-acetylmuramate:L-alanyl-gamma-D-glutamyl-meso-diaminopimelate-D-alanine ligase (UM4PL)
   L-alanine-D-glutamate-meso-2,6-diaminoheptanedioate-D-alanine + ATP C10H12N5O13P3 + UDP-N-acetylmuramate => ADP C10H12N5O10P2 + H+ + Phosphate + UDP-N-acetylmuramoyl-L-alanyl-D-gamma-glutamyl-meso-2,6-diaminopimelate-D-alanine  (cytosol)

12. GlcNAc-anhMurNAc transport in via proton symport (periplasm) (AGMt2pp)
   N-Acetyl-D-glucosamine(anhydrous)N-Acetylmuramic acid [periplasm] + H+ [periplasm] => H+ [cytosol] + N-Acetyl-D-glucosamine(anhydrous)N-Acetylmuramic acid [cytosol]

13. N-Acetyl-D-glucosamine(anhydrous)N-Acetylmuramyl beta -1,4-N-acetylglucosaminidase (AGMH)
   N-Acetyl-D-glucosamine(anhydrous)N-Acetylmuramic acid + H2O => N-Acetyl-D-glucosamine + 1,6-anhydrous-N-Acetylmuramate  (cytosol)

14. N-acetylglucosamine kinase (ACGAMK), EC 2.7.1.59
   N-Acetyl-D-glucosamine + ATP C10H12N5O13P3 => ADP C10H12N5O10P2 + H+ + N-Acetyl-D-glucosamine 6-phosphate  (cytosol)

15. N-Acetyl-D-glucosamine(anhydrous)N-Acetylmuramyl-tetrapeptide L,D-carboxypeptidase (periplasmic) (AGM4PCPpp)
   N-Acetyl-D-glucosamine(anhydrous)N-Acetylmuramyl-tetrapeptide + H2O => N-Acetyl-D-glucosamine(anhydrous)N-Acetylmuramyl-tripeptide + ala-D  (periplasm)

16. N-Acetyl-D-glucosamine(anhydrous)N-Acetylmuramyl-tripeptide amidase (periplasm) (AGM3PApp)
   N-Acetyl-D-glucosamine(anhydrous)N-Acetylmuramyl-tripeptide + H2O => L-alanine-D-glutamate-meso-2,6-diaminoheptanedioate + N-Acetyl-D-glucosamine(anhydrous)N-Acetylmuramic acid  (periplasm)

17. Tripeptide (LalaDgluMdap) transport via ABC system (periplasm) (3PEPTabcpp)
   ATP C10H12N5O13P3 [cytosol] + H2O [cytosol] + L-alanine-D-glutamate-meso-2,6-diaminoheptanedioate [periplasm] => ADP C10H12N5O10P2 [cytosol] + H+ [cytosol] + L-alanine-D-glutamate-meso-2,6-diaminoheptanedioate [cytosol] + Phosphate [cytosol]

18. GlcNAc-anhMurNAc tripeptide transport in via proton symport (periplasm) (AGM3Pt2pp)
   N-Acetyl-D-glucosamine(anhydrous)N-Acetylmuramyl-tripeptide [periplasm] + H+ [periplasm] => N-Acetyl-D-glucosamine(anhydrous)N-Acetylmuramyl-tripeptide [cytosol] + H+ [cytosol]

19. N-Acetyl-D-glucosamine(anhydrous)N-Acetylmuramyl-tripeptide amidase (AGM3PA)
   N-Acetyl-D-glucosamine(anhydrous)N-Acetylmuramyl-tripeptide + H2O => L-alanine-D-glutamate-meso-2,6-diaminoheptanedioate + N-Acetyl-D-glucosamine(anhydrous)N-Acetylmuramic acid  (cytosol)

20. N-Acetyl-D-glucosamine(anhydrous)N-Acetylmuramyl-tripeptide beta -1,4-N-acetylglucosaminidase (AGM3PH)
   N-Acetyl-D-glucosamine(anhydrous)N-Acetylmuramyl-tripeptide + H2O => 1,6-anhydrous-N-Acetylmuramyl-tripeptide + N-Acetyl-D-glucosamine  (cytosol)

21. Anhydrous-N-Acetylmuramyl-tripeptide amidase (AM3PA)
   1,6-anhydrous-N-Acetylmuramyl-tripeptide + H2O => L-alanine-D-glutamate-meso-2,6-diaminoheptanedioate + 1,6-anhydrous-N-Acetylmuramate  (cytosol)

22. GlcNAc-anhMurNAc tetrapeptide transport in via proton symport (periplasm) (AGM4Pt2pp)
   N-Acetyl-D-glucosamine(anhydrous)N-Acetylmuramyl-tetrapeptide [periplasm] + H+ [periplasm] => H+ [cytosol] + N-Acetyl-D-glucosamine(anhydrous)N-Acetylmuramyl-tetrapeptide [cytosol]

23. N-Acetyl-D-glucosamine(anhydrous)N-Acetylmuramyl-tetrapeptide amidase (AGM4PA)
   N-Acetyl-D-glucosamine(anhydrous)N-Acetylmuramyl-tetrapeptide + H2O => L-alanine-D-glutamate-meso-2,6-diaminoheptanedioate-D-alanine + N-Acetyl-D-glucosamine(anhydrous)N-Acetylmuramic acid  (cytosol)

24. N-Acetyl-D-glucosamine(anhydrous)N-Acetylmuramyl-tetrapeptide L,D-carboxypeptidase (AGM4PCP)
   N-Acetyl-D-glucosamine(anhydrous)N-Acetylmuramyl-tetrapeptide + H2O => N-Acetyl-D-glucosamine(anhydrous)N-Acetylmuramyl-tripeptide + ala-D  (cytosol)

25. N-Acetyl-D-glucosamine(anhydrous)N-Acetylmuramyl-tetrapeptide beta -1,4-N-acetylglucosaminidase (AGM4PH)
   N-Acetyl-D-glucosamine(anhydrous)N-Acetylmuramyl-tetrapeptide + H2O => N-Acetyl-D-glucosamine + 1,6-anhydrous-N-Acetylmuramyl-tetrapeptide  (cytosol)

26. Anhydrous-N-Acetylmuramyl-tetrapeptide amidase (AM4PA)
   1,6-anhydrous-N-Acetylmuramyl-tetrapeptide + H2O => L-alanine-D-glutamate-meso-2,6-diaminoheptanedioate-D-alanine + 1,6-anhydrous-N-Acetylmuramate  (cytosol)

27. Anhydrous-N-Acetylmuramyl-tetrapeptide L,D-carboxypeptidase (AM4PCP)
   1,6-anhydrous-N-Acetylmuramyl-tetrapeptide + H2O => 1,6-anhydrous-N-Acetylmuramyl-tripeptide + ala-D  (cytosol)

28. Murein D,D-endopeptidase (murein3px4p) (periplasm) (MDDEP2pp)
   H2O + Two disacharide linked murein units, tripeptide crosslinked tetrapeptide (A2pm->D-ala) (middle of chain) => Two linked disacharide tetrapeptide and tripeptide murein units (uncrosslinked, middle of chain)  (periplasm)

29. Murein lytic transglycosylase (murein4p3p) (periplasm) (MLTGY2pp)
   Two linked disacharide tetrapeptide and tripeptide murein units (uncrosslinked, middle of chain) => N-Acetyl-D-glucosamine(anhydrous)N-Acetylmuramyl-tetrapeptide + N-Acetyl-D-glucosamine(anhydrous)N-Acetylmuramyl-tripeptide  (periplasm)

30. Murein D,D-endopeptidase (murein5px4p) (periplasm) (MDDEP3pp)
   H2O + Two disacharide linked murein units, pentapeptide crosslinked tetrapeptide (A2pm->D-ala) (middle of chain) => Two linked disacharide pentapeptide and tetrapeptide murein units (uncrosslinked, middle of chain)  (periplasm)

31. Murein D,D-endopeptidase (murein4px4px4p) (periplasm) (MDDEP4pp)
   H2O + Three disacharide linked murein units (tetrapeptide crosslinked tetrapeptide (A2pm->D-ala) & tetrapeptide corsslinked tetrapeptide (A2pm->D-ala)) (middle of chain) => Three disacharide linked murein units (tetrapeptide crosslinked tetrapeptide (A2pm->D-ala), one uncrosslinked tetrapaptide) (middle of chain)  (periplasm)

32. Murein L,D-endopeptidase (murein3px3p) (periplasm) (MLDEP1pp)
   H2O + Two disacharide linked murein units, tripeptide crosslinked tripeptide (A2pm->A2pm) (middle of chain) => Two linked disacharide tripeptide murein units (uncrosslinked, middle of chain)  (periplasm)

33. Murein lytic transglycosylase (murein3p3p) (periplasm) (MLTGY3pp)
   Two linked disacharide tripeptide murein units (uncrosslinked, middle of chain) => 2 N-Acetyl-D-glucosamine(anhydrous)N-Acetylmuramyl-tripeptide  (periplasm)